AGORA2 Lysinibacillus sphaericus C3 41: Glutamate metabolism
Organism: Lysinibacillus sphaericus C3 41
10 reactions and 14 genes.
Reactions are grouped by the subsystem they have in other AGORA2 strains.

- 1-Pyrroline-5-carboxylate + 2 Water + Nicotinamide adenine dinucleotide → L-glutamate + proton + Nicotinamide adenine dinucleotide - reduced in the cytoplasm. 1-pyrroline-5-carboxylate dehydrogenase (EC 1.5.1.12), encoded by g.1506.peg.798 or g.1506.peg.518 or g.1506.peg.667 or g.1506.peg.4634.
- 2-Oxoglutarate + L-alanine ⇌ L-glutamate + Pyruvate in the cytoplasm. L-Alanine Transaminase (EC 2.6.1.2), no gene assigned.
- ATP + L-glutamate + Ammonium → ADP + L-glutamine + proton + hydrogenphosphate in the cytoplasm. Glutamine Synthetase (EC 6.3.1.2), encoded by 444177.5.peg.1784 or 444177.5.peg.1785 or 444177.5.peg.1849.
- L-glutamine + Water → L-glutamate + Ammonium in the cytoplasm. glutaminase (EC 1.4.1.13, 1.4.7.1, 3.5.1.2, 3.5.1.38, 4.3.3.6, 6.3.4.2, 6.3.5.2, 6.3.5.4, 6.3.5.5), encoded by 444177.5.peg.3636 or 444177.5.peg.3637.
- L-glutamate + proton → 4-Aminobutanoate + Carbon dioxide in the cytoplasm. Glutamate Decarboxylase (EC 4.1.1.15), encoded by g.1506.peg.333.
- L-glutamate + Water + Nicotinamide adenine dinucleotide → 2-Oxoglutarate + proton + Nicotinamide adenine dinucleotide - reduced + Ammonium in the cytoplasm. glutamate dehydrogenase (NAD) (EC 1.4.1.4), encoded by 444177.5.peg.762.
- 2-Oxoglutarate + D-alanine ⇌ D-Glutamate + Pyruvate in the cytoplasm. D-alanine transaminase (EC 2.6.1.21), encoded by g.1506.peg.3396.
- D-Glutamate ⇌ L-glutamate in the cytoplasm. glutamate racemase (EC 5.1.1.3), encoded by 444177.5.peg.4125.
- L-glutamate + Water + Nicotinamide adenine dinucleotide phosphate ⇌ 2-Oxoglutarate + proton + Nicotinamide adenine dinucleotide phosphate - reduced + Ammonium in the cytoplasm. glutamate dehydrogenase (NADP) (EC 1.4.1.4), encoded by 444177.5.peg.2270.
- L-Glutamate 5-semialdehyde + Water + Nicotinamide adenine dinucleotide → L-glutamate + 2 proton + Nicotinamide adenine dinucleotide - reduced in the cytoplasm. 1-pyrroline-5-carboxylate dehydrogenase (EC 1.5.1.12), encoded by g.1506.peg.4634 or g.1506.peg.667 or g.1506.peg.798 or g.1506.peg.518.